bin23.mdl (vicru93/Community-scale-metabolic-modelling-in-AD): Phenylalanine metabolism
Organism: an organism or community that the file does not name
3 reactions and 5 genes.
The model file names no subsystems; reactions are grouped by the subsystem or pathway that their identifiers have in BiGG, VMH, KEGG or MetaCyc, so a group may be only a fragment of its pathway.

- NAD + CoA + Acetaldehyde ⇌ NADH + Acetyl-CoA + H+ in the cytosol. acetaldehyde:NAD+ oxidoreductase (CoA-acetylating) (EC 1.2.1.10), encoded by PetrimonasSp_IBARAKI.CDS.1980 or (PetrimonasSp_IBARAKI.CDS.160_mRNA and PetrimonasSp_IBARAKI.CDS.1980 and PetrimonasSp_IBARAKI.CDS.160).
- 2-Oxoglutarate + L-Phenylalanine ⇌ L-Glutamate + Phenylpyruvate in the cytosol. L-Phenylalanine:2-oxoglutarate aminotransferase (EC 2.6.1.57, 2.6.1.58, 2.6.1.1, 2.6.1.5, 2.6.1.9), encoded by PetrimonasSp_IBARAKI.CDS.1823 and PetrimonasSp_IBARAKI.CDS.1823_mRNA.
- 2 H2O + NAD + 4-Coumarate → 4-Hydroxybenzoate + NADH + Acetate + 2 H+ in the cytosol. rxn00970, no gene assigned.